A KEGG organism pathway
Organism: Clavispora lusitaniae ATCC 42720 (Eukaryotes > Fungi > Ascomycetes > Pichiomycetes)
The steps and any description are KEGG's general ones. This genome's genes are matched to them by orthology.

[Genes]
CLUG_03739: hypothetical protein [K11654; EC 5.6.2.-]
CLUG_01249: hypothetical protein [K11654; EC 5.6.2.-]
CLUG_01250: hypothetical protein [K11654; EC 5.6.2.-]
CLUG_00333: hypothetical protein [K02326; EC 2.7.7.7]
CLUG_05682: hypothetical protein [K10752]
CLUG_02599: hypothetical protein [K10752]
CLUG_03883: hypothetical protein [K10752]
CLUG_01757: similar to AGR395Wp [K06067; EC 3.5.1.98]
CLUG_05506: hypothetical protein [K11648]
CLUG_03172: hypothetical protein [K11665; EC 5.6.2.-]
CLUG_00232: hypothetical protein [K11667]
CLUG_02998: similar to potential chromatin remodeling complex component Rvb1p [K04499; EC 5.6.2.4]
CLUG_00981: hypothetical protein [K11338; EC 5.6.2.3]
CLUG_03924: hypothetical protein [K11672]
CLUG_03604: hypothetical protein [K11673]
CLUG_02688: hypothetical protein [K11675]
CLUG_02535: hypothetical protein [K11676]
CLUG_01094: hypothetical protein [K03140]
CLUG_04237: hypothetical protein [K11680]
CLUG_00002: hypothetical protein [K11400]
CLUG_01039: hypothetical protein [K11324]
CLUG_02869: hypothetical protein [K11341]
CLUG_03920: hypothetical protein [K11664]
CLUG_02492: histone H2A.2 [K11251]
CLUG_00615: similar to histone variant H2AZ [K11251]
CLUG_01302: hypothetical protein [K11662]
CLUG_00198: hypothetical protein [K11663]
CLUG_05729: hypothetical protein [K08874]
CLUG_05728: hypothetical protein [K08874]
CLUG_02422: hypothetical protein [K11339]
CLUG_03995: hypothetical protein [K11322]
CLUG_03896: hypothetical protein [K11344]
CLUG_02949: hypothetical protein [K11304; EC 2.3.1.48]

The pathway described above: ATP-dependent chromatin remodeling - Clavispora lusitaniae ATCC 42720
KEGG pathway clu03082
Class: Genetic Information Processing > Chromosome
